Galactose metabolism in an organism or community that the file does not name
Subsystem of iRhto1108C (ranaabarghout/kinGEMs), a genome-scale metabolic model of an organism or community that the file does not name. It holds 5 reactions and 6 genes.
The model file names no subsystems; reactions are grouped by the subsystem or pathway that their identifiers have in BiGG, VMH, KEGG or MetaCyc, so a group may be only a fragment of its pathway.

reaction | equation | compartment | EC | gene rule | PMID
GALKi_c: galactokinase | ATP + D-galactose -> ADP + alpha-D-galactose 1-phosphate + H+ | cytoplasm | 2.7.1.6 | GAL1 [rt5622] | -
GALT_c: galactose-1-phosphate uridylyltransferase | alpha-D-galactose 1-phosphate + H+ + UTP -> diphosphate + UDP-D-galactose | cytoplasm | 2.7.7.12 | GAL7 [rt2964] | -
INO3GALT_c: inositol 3-alpha-galactosyltransferase | myo-inositol + UDP-D-galactose <-> 1-alpha-D-galactosyl-myo-inositol + H+ + UDP | cytoplasm | 2.4.1.123 | rt5713 or rt5966 | -
AEPI2_c: D-galactose 1-epimerase | D-galactose <-> beta D-Galactose | cytoplasm | 5.1.3.3 | rt0136 | -
GALOX_e: Galactose oxidase | D-galactose + oxygen -> D-galacto-Hexodialdose + hydrogen peroxide | extracellular | 1.1.3.9 | rt0174 | -